Folate metabolism in Streptococcus pneumoniae GA14798
Subsystem of AGORA2 Streptococcus pneumoniae GA14798, a genome-scale metabolic model of Streptococcus pneumoniae GA14798, version 2.01. It holds 23 reactions and 17 genes.

1. 4-amino-4-deoxychorismate synthase, EC 2.6.1.85
   chorismate + L-glutamine → 4-amino-4-deoxychorismate + L-glutamate  (cytosol)
   Genes: 760778.3.1702_21.peg or 760778.3.645_22.peg

2. 4-aminobenzoate synthase, EC 4.1.3.38
   4-amino-4-deoxychorismate → 4-Aminobenzoate + H+ + Pyruvate  (cytosol)
   Genes: 760778.3.645_22.peg

3. dihydropteroate synthase, EC 2.5.1.15
   2-Amino-4-hydroxy-6-hydroxymethyl-7,8-dihydropteridine + 4-Aminobenzoate → Dihydropteroate + H2O  (cytosol)
   Genes: SPAR37_RS04760

4. dihydrofolate synthase, EC 6.3.2.12
   ATP + Dihydropteroate + L-glutamate → ADP + 7,8-Dihydrofolate + H+ + phosphate  (cytosol)
   Genes: 760778.3.194_11_19.peg or 760778.3.290_11_19.peg

5. dihydrofolate reductase, EC 1.5.1.3
   7,8-Dihydrofolate + NADP+ ⇌ Folate + NADPH  (cytosol)
   Genes: SPAR37_RS10410

6. Dihydrofolate Reductase, EC 1.5.1.3
   7,8-Dihydrofolate + H+ + NADPH ⇌ NADP+ + 5,6,7,8-Tetrahydrofolate  (cytosol)
   Genes: 760778.3.1478_12.peg

7. TetrahydrofolateL-glutamate gamma-ligase (ADP-forming), EC 6.3.2.17
   ATP + L-glutamate + 5,6,7,8-Tetrahydrofolate → ADP + H+ + phosphate + Tetrahydrofolyl-[Glu](2)  (cytosol)
   Genes: 760778.3.194_11_19.peg or 760778.3.290_11_19.peg

8. Formate-Tetrahydrofolate Ligase, EC 6.3.2.17
   ATP + Formate + 5,6,7,8-Tetrahydrofolate → 10-Formyltetrahydrofolate + ADP + phosphate  (cytosol)
   Genes: SPAR37_RS08545

9. Folylpolyglutamate Synthetase (10Fthf), EC 6.3.2.17
   10-Formyltetrahydrofolate + ATP + 4 L-glutamate → 10-formyltetrahydrofolate-[Glu](5) + ADP + 3 H2O + H+ + phosphate  (cytosol)
   Genes: (SPAR37_RS04310 or SPAR37_RS04765) and (SPAR37_RS04765 or SPAR37_RS04310)

10. Methenyltetrahydrofolate Cyclohydrolase, EC 3.5.4.9
   H2O + 5,10-Methenyltetrahydrofolate ⇌ 10-Formyltetrahydrofolate + H+  (cytosol)
   Genes: SPAR37_RS08545 or (SPAR37_RS06665 and SPAR37_RS06665)

11. dihydropteroate synthase, EC 2.5.1.15
   2-Amino-4-hydroxy-6-hydroxymethyl-7,8-dihydropteridine diphosphate + 4-Aminobenzoate → Dihydropteroate + Diphosphate  (cytosol)
   Genes: 760778.3.289.peg

12. Meso-diaminopimelate D-dehydrogenase, EC 1.4.1.16
   meso-2,6-Diaminoheptanedioate + H2O + NADP+ ⇌ H+ + L-2-Amino-6-oxopimelate + NADPH + Ammonium  (cytosol)
   Genes: 760778.3.1893.peg

13. Dihydroneopterin triphosphate pyrophosphatase, EC 3.6.1.-
   7,8-dihydroneopterin 3-triphosphate(4-) + H2O → Dihydroneopterin monophosphate + H+ + Diphosphate  (cytosol)

14. Dihydroneopterin monophosphate dephosphorylase, EC 3.6.1.-
   Dihydroneopterin monophosphate + H2O → Dihydroneopterin + phosphate  (cytosol)

15. dihydroneopterin aldolase, EC 4.1.2.25
   Dihydroneopterin → 2-Amino-4-hydroxy-6-hydroxymethyl-7,8-dihydropteridine + glycolaldehyde  (cytosol)
   Genes: 760778.3.292_7.peg

16. 2-amino-4-hydroxy-6-hydroxymethyldihydropteridine diphosphokinase, EC 2.7.6.3
   2-Amino-4-hydroxy-6-hydroxymethyl-7,8-dihydropteridine + ATP → 2-Amino-4-hydroxy-6-hydroxymethyl-7,8-dihydropteridine diphosphate + AMP + H+  (cytosol)
   Genes: 760778.3.292_7.peg

17. 5-Formethyltetrahydrofolate Cyclo-Ligase, EC 6.3.3.2
   5-formyltetrahydrofolate(2-) + ATP → ADP + 5,10-Methenyltetrahydrofolate + phosphate  (cytosol)
   Genes: SPAR37_RS13220

18. Methylenetetrahydrofolate Dehydrogenase (NADP), EC 1.5.1.5
   5,10-Methylenetetrahydrofolate + NADP+ ⇌ 5,10-Methenyltetrahydrofolate + NADPH  (cytosol)
   Genes: SPAR37_RS06665 and SPAR37_RS06665

19. methylenetetrahydrofolate reductase NADPH2, EC 1.5.1.20
   5-Methyltetrahydrofolate + NADP+ ⇌ 2 H+ + 5,10-Methylenetetrahydrofolate + NADPH  (cytosol)
   Genes: SPAR37_RS06075

20. GTP 7, 8-8, 9-Dihydrolase, EC 3.5.4.16
   GTP + H2O → Formamidopyrimidine nucleoside triphosphate  (cytosol)
   Genes: SPAR37_RS04770

21. Formamidopyrimidine Nucleoside Triphosphate 7, 8-8, 9-Dihydrolase, EC 3.5.4.16
   Formamidopyrimidine nucleoside triphosphate + H2O → 2,5-Diaminopyrimidine nucleoside triphosphate + Formate + H+  (cytosol)
   Genes: SPAR37_RS04770

22. GTP 7, 8-8, 9-Dihydrolase, EC 3.5.4.16
   2,5-Diaminopyrimidine nucleoside triphosphate → 2,5-Diamino-6-(5-triphosphoryl-3,4-trihydroxy-2-oxopentyl)- amino-4-oxopyrimidine  (cytosol)
   Genes: SPAR37_RS04770

23. 2-Amino-4-Hydroxy-6- (Erythro-1, 2, 3-Trihydroxypropyl) Dihydropteridine Triphosphate 7, 8-8, 9-Dihydrolase, EC 3.5.4.16
   7,8-dihydroneopterin 3-triphosphate(4-) + H2O → 2,5-Diamino-6-(5-triphosphoryl-3,4-trihydroxy-2-oxopentyl)- amino-4-oxopyrimidine  (cytosol)
   Genes: SPAR37_RS04770

Genes: 760778.3.645_22.peg, 760778.3.1702_21.peg, 760778.3.1893.peg, SPAR37_RS10410, 760778.3.1478_12.peg, 760778.3.194_11_19.peg, 760778.3.290_11_19.peg, 760778.3.292_7.peg, SPAR37_RS04760, 760778.3.289.peg, SPAR37_RS04310, SPAR37_RS04765, SPAR37_RS13220, SPAR37_RS08545, SPAR37_RS06075, SPAR37_RS06665, SPAR37_RS04770